Pathway: Taurine and hypotaurine metabolism - Legionella pneumophila subsp. pneumophila Thunder Bay
KEGG pathway lpm00430
Organism: Legionella pneumophila subsp. pneumophila Thunder Bay (Prokaryotes > Bacteria > other Gammaproteobacteria > Legionella)
Derived from the reference map by orthology, which does not show that the pathway is active here.
Class: Metabolism > Metabolism of other amino acids

[Phosphate acetyltransferase-acetate kinase pathway, acetyl-CoA => acetate (module M00579, complete in this genome)]
Step 1: Acetyl-CoA <=> Acetyl phosphate. Acetyl-CoA + Orthophosphate <=> CoA + Acetyl phosphate (R00230, EC 2.3.1.8). Catalysed by phosphate acetyltransferase: pta (LP6_2290).
Step 2: Acetyl phosphate <=> Acetate. ATP + Acetate <=> ADP + Acetyl phosphate (R00315, EC 2.7.2.1). Catalysed by acetate kinase: ackA2 (LP6_2291).

[Further reactions]
  L-Glutamate => 2-Oxoglutarate. L-Glutamate + NAD+ + H2O <=> 2-Oxoglutarate + Ammonia + NADH + H+ (R00243, EC 1.4.1.2). Catalysed by glutamate dehydrogenase: LP6_0246, LP6_1559.
  Taurine => 5-L-Glutamyl-taurine. (5-L-Glutamyl)-peptide + Taurine <=> Peptide + 5-L-Glutamyl-taurine (R01687, EC 2.3.2.2). Catalysed by gamma-glutamyltranspeptidase / glutathione hydrolase: ggt (LP6_0540).
  L-Alanine <=> Pyruvate. L-Alanine + NAD+ + H2O <=> Pyruvate + Ammonia + NADH + H+ (R00396, EC 1.4.1.1). Catalysed by alanine dehydrogenase: ald (LP6_0912).

[Modules complete in this genome]
  Phosphate acetyltransferase-acetate kinase pathway, acetyl-CoA => acetate (M00579)
